# Biosynthesis of nucleotide sugars - Synechococcus elongatus PCC6301
KEGG pathway syc01250
Organism: Synechococcus elongatus PCC6301 (Prokaryotes > Bacteria > Cyanobacteriota > Synechococcus)
The steps and any description are KEGG's general ones. This genome's genes are matched to them by orthology.
Class: Pathway map

UDP-MurNAc biosynthesis, Fru-6P => UDP-MurNAc (module M00995, complete in this genome)
Step 1: D-Fructose 6-phosphate => D-Glucosamine 6-phosphate. L-Glutamine + D-Fructose 6-phosphate <=> L-Glutamate + D-Glucosamine 6-phosphate (R00768, EC 2.6.1.16). Catalysed by glutamine---fructose-6-phosphate transaminase (isomerizing): glmS (syc0987_d).
Step 2: D-Glucosamine 6-phosphate => alpha-D-Glucosamine 1-phosphate. alpha-D-Glucosamine 1-phosphate <=> D-Glucosamine 6-phosphate (R02060, EC 5.4.2.10). Catalysed by phosphoglucosamine mutase: syc1960_c.
Step 3: alpha-D-Glucosamine 1-phosphate => N-Acetyl-alpha-D-glucosamine 1-phosphate. Acetyl-CoA + alpha-D-Glucosamine 1-phosphate <=> CoA + N-Acetyl-alpha-D-glucosamine 1-phosphate (R05332, EC 2.3.1.157). Catalysed by bifunctional UDP-N-acetylglucosamine pyrophosphorylase / glucosamine-1-phosphate N-acetyltransferase: glmU (syc1224_d).
Step 4: N-Acetyl-alpha-D-glucosamine 1-phosphate => UDP-N-acetyl-alpha-D-glucosamine. UTP + N-Acetyl-alpha-D-glucosamine 1-phosphate <=> Diphosphate + UDP-N-acetyl-alpha-D-glucosamine (R00416, EC 2.7.7.23). Catalysed by bifunctional UDP-N-acetylglucosamine pyrophosphorylase / glucosamine-1-phosphate N-acetyltransferase: glmU.
Step 5: UDP-N-acetyl-alpha-D-glucosamine => UDP-N-acetyl-3-(1-carboxyvinyl)-D-glucosamine. Phosphoenolpyruvate + UDP-N-acetyl-alpha-D-glucosamine <=> UDP-N-acetyl-3-(1-carboxyvinyl)-D-glucosamine + Orthophosphate (R00660, EC 2.5.1.7). Catalysed by UDP-N-acetylglucosamine 1-carboxyvinyltransferase: murZ (syc0815_c).
Step 6: UDP-N-acetyl-3-(1-carboxyvinyl)-D-glucosamine => UDP-N-acetylmuramate. UDP-N-acetylmuramate + NAD+ <=> UDP-N-acetyl-3-(1-carboxyvinyl)-D-glucosamine + NADH + H+ (R03191, EC 1.3.1.98). Catalysed by UDP-N-acetylmuramate dehydrogenase: murB (syc2351_d). Alternatively: UDP-N-acetylmuramate + NADP+ <=> UDP-N-acetyl-3-(1-carboxyvinyl)-D-glucosamine + NADPH + H+ (R03192, EC 1.3.1.98). Catalysed by UDP-N-acetylmuramate dehydrogenase: murB.

GDP-D-Rha4N biosynthesis, Fru-6P => GDP-D-Rha4N (module M01006, complete in this genome)
Step 1: D-Fructose 6-phosphate <=> D-Mannose 6-phosphate. D-Mannose 6-phosphate <=> D-Fructose 6-phosphate (R00772, EC 5.3.1.8). Catalysed by mannose-1-phosphate guanylyltransferase / mannose-6-phosphate isomerase: manC (syc0065_d).
Step 2: D-Mannose 6-phosphate <=> D-Mannose 1-phosphate (R01818, EC 5.4.2.8). Catalysed by mannose-1-phosphate guanylyltransferase / phosphomannomutase: syc1022_c.
Step 3: D-Mannose 1-phosphate => GDP-mannose. GTP + D-Mannose 1-phosphate <=> Diphosphate + GDP-mannose (R00885, EC 2.7.7.13). Catalysed by mannose-1-phosphate guanylyltransferase / mannose-6-phosphate isomerase: manC; mannose-1-phosphate guanylyltransferase / phosphomannomutase: syc1022_c.
Step 4: GDP-mannose => GDP-4-dehydro-6-deoxy-D-mannose. GDP-mannose <=> GDP-4-dehydro-6-deoxy-D-mannose + H2O (R00888, EC 4.2.1.47). Catalysed by GDPmannose 4,6-dehydratase: syc0211_c.
Step 5: GDP-4-dehydro-6-deoxy-D-mannose => GDP-4-amino-4,6-dideoxy-alpha-D-mannose. GDP-4-amino-4,6-dideoxy-alpha-D-mannose + 2-Oxoglutarate <=> GDP-4-dehydro-6-deoxy-D-mannose + L-Glutamate (R10460, EC 2.6.1.102). Catalysed by perosamine synthetase: rfbE (syc1444_d).

CMP-KDO biosynthesis, ribulose-5P => CMP-KDO (module M00063, complete in this genome)
Step 1: D-Ribulose 5-phosphate => D-Arabinose 5-phosphate. D-Arabinose 5-phosphate <=> D-Ribulose 5-phosphate (R01530, EC 5.3.1.13). Catalysed by arabinose-5-phosphate isomerase: syc1809_d.
Step 2: D-Arabinose 5-phosphate => 3-Deoxy-D-manno-octulosonate 8-phosphate. 3-Deoxy-D-manno-octulosonate 8-phosphate + Orthophosphate <=> Phosphoenolpyruvate + D-Arabinose 5-phosphate + H2O (R03254, EC 2.5.1.55). Catalysed by 2-dehydro-3-deoxyphosphooctonate aldolase (KDO 8-P synthase): ccmA (syc1811_d).
Step 3: 3-Deoxy-D-manno-octulosonate 8-phosphate => 3-Deoxy-D-manno-octulosonate. 3-Deoxy-D-manno-octulosonate 8-phosphate + H2O <=> 3-Deoxy-D-manno-octulosonate + Orthophosphate (R03350, EC 3.1.3.45). Catalysed by 3-deoxy-D-manno-octulosonate 8-phosphate phosphatase (KDO 8-P phosphatase): syc1812_d.
Step 4: 3-Deoxy-D-manno-octulosonate => CMP-3-deoxy-D-manno-octulosonate. CTP + 3-Deoxy-D-manno-octulosonate <=> Diphosphate + CMP-3-deoxy-D-manno-octulosonate (R03351, EC 2.7.7.38). Catalysed by 3-deoxy-manno-octulosonate cytidylyltransferase (CMP-KDO synthetase): syc1810_d.

dTDP-L-Rha biosynthesis, Glc-1P => dTDP-L-Rha (module M00793, complete in this genome)
Step 1: D-Glucose 1-phosphate => dTDP-glucose. dTTP + D-Glucose 1-phosphate <=> Diphosphate + dTDP-glucose (R02328, EC 2.7.7.24). Catalysed by glucose-1-phosphate thymidylyltransferase: rfbA (syc1992_c).
Step 2: dTDP-glucose => dTDP-4-oxo-6-deoxy-D-glucose. dTDP-glucose <=> dTDP-4-oxo-6-deoxy-D-glucose + H2O (R06513, EC 4.2.1.46). Catalysed by dTDP-glucose 4,6-dehydratase: rfbB (syc1993_c).
Step 3: dTDP-4-oxo-6-deoxy-D-glucose <=> dTDP-4-dehydro-beta-L-rhamnose (R06514, EC 5.1.3.13). Catalysed by dTDP-4-dehydrorhamnose 3,5-epimerase: rfbC (syc1442_d), rfbC (syc1995_c).
Step 4: dTDP-4-dehydro-beta-L-rhamnose => dTDP-L-rhamnose. dTDP-L-rhamnose + NADP+ <=> dTDP-4-dehydro-beta-L-rhamnose + NADPH + H+ (R02777, EC 1.1.1.133). Catalysed by dTDP-4-dehydrorhamnose reductase: rfbD (syc1994_c).

UDP-Glc biosynthesis, Glc => UDP-Glc (module M00549, complete in this genome)
Step 1: alpha-D-Glucose => alpha-D-Glucose 6-phosphate. ATP + alpha-D-Glucose <=> ADP + alpha-D-Glucose 6-phosphate (R01786, EC 2.7.1.2). Catalysed by glucokinase: glk (syc1291_c); glucokinase: xylR (syc1981_c).
Step 2: alpha-D-Glucose 6-phosphate => D-Glucose 1-phosphate. D-Glucose 1-phosphate <=> alpha-D-Glucose 6-phosphate (R00959, EC 5.4.2.2). Catalysed by phosphoglucomutase: syc1350_d.
Step 3: D-Glucose 1-phosphate => UDP-glucose. UTP + D-Glucose 1-phosphate <=> Diphosphate + UDP-glucose (R00289, EC 2.7.7.9). Catalysed by UTP---glucose-1-phosphate uridylyltransferase: syc2123_d.

CDP-Abe biosynthesis, Glc-1P => CDP-Abe (module M01030, partly present)
Step 1: D-Glucose 1-phosphate => CDP-glucose. CTP + D-Glucose 1-phosphate <=> Diphosphate + CDP-glucose (R00956, EC 2.7.7.33). Catalysed by glucose-1-phosphate cytidylyltransferase: rfbF (syc1440_d).
Step 2: CDP-glucose => CDP-4-dehydro-6-deoxy-D-glucose. CDP-glucose <=> CDP-4-dehydro-6-deoxy-D-glucose + H2O (R02426, EC 4.2.1.45). Catalysed by CDP-glucose 4,6-dehydratase: rfbG (syc1441_d).
Step 3: CDP-4-dehydro-6-deoxy-D-glucose => CDP-4-dehydro-3,6-dideoxy-D-glucose. Reaction R03391 or R03392. No gene is listed for this step.
Step 4: CDP-4-dehydro-3,6-dideoxy-D-glucose => CDP-abequose. Reaction R08711. No gene is listed for this step.

UDP-Xyl/L-Ara biosynthesis, UDP-Glc => UDP-Xyl => UDP-L-Ala (module M00997, partly present)
Step 1: UDP-glucose => UDP-glucuronate. UDP-glucose + H2O + 2 NAD+ <=> UDP-glucuronate + 2 NADH + 2 H+ (R00286, EC 1.1.1.22). Catalysed by UDPglucose 6-dehydrogenase: ugd (syc0570_d).
Step 2: UDP-glucuronate => UDP-D-xylose. UDP-glucuronate <=> UDP-D-xylose + CO2 (R01384, EC 4.1.1.35). Catalysed by UDP-glucuronate decarboxylase: rfbB (syc0401_d).
Step 3: UDP-D-xylose <=> UDP-L-arabinose. Reaction R01473. No gene is listed for this step.

Further reactions
  D-glycero-beta-D-manno-Heptose 7-phosphate => D-glycero-beta-D-manno-Heptose 1,7-bisphosphate. ATP + D-glycero-beta-D-manno-Heptose 7-phosphate <=> ADP + D-glycero-beta-D-manno-Heptose 1,7-bisphosphate (R05646, EC 2.7.1.167). Catalysed by D-glycero-beta-D-manno-heptose-7-phosphate kinase: rfaE (syc1764_c).
  D-glycero-beta-D-manno-Heptose 1-phosphate => ADP-D-glycero-beta-D-manno-heptose. ATP + D-glycero-beta-D-manno-Heptose 1-phosphate <=> Diphosphate + ADP-D-glycero-beta-D-manno-heptose (R05644, EC 2.7.7.70). Catalysed by D-glycero-beta-D-manno-heptose 1-phosphate adenylyltransferase: syc2211_d.
  1,6-Anhydro-N-acetyl-beta-muramate => N-Acetylmuramic acid 6-phosphate. ATP + 1,6-Anhydro-N-acetyl-beta-muramate + H2O <=> ADP + N-Acetylmuramic acid 6-phosphate (R12755, EC 2.7.1.170). Catalysed by anhydro-N-acetylmuramic acid kinase: syc0456_d.
  GDP-4-dehydro-6-deoxy-D-mannose => GDP-L-fucose. GDP-L-fucose + NADP+ <=> GDP-4-dehydro-6-deoxy-D-mannose + NADPH + H+ (R05692, EC 1.1.1.271). Catalysed by GDP-L-fucose synthase: wcaG (syc2390_d).
  UDP-N-acetyl-alpha-D-glucosamine <=> UDP-N-acetyl-D-mannosamine (R00420, EC 5.1.3.14). Catalysed by UDP-N-acetylglucosamine 2-epimerase (non-hydrolysing): nfrC (syc0969_c).
  UDP-glucose <=> UDP-alpha-D-galactose (R00291, EC 5.1.3.2). Catalysed by UDP-glucose 4-epimerase: galE (syc1193_c).
  D-Glucose 1-phosphate => ADP-glucose. ATP + D-Glucose 1-phosphate <=> Diphosphate + ADP-glucose (R00948, EC 2.7.7.27). Catalysed by glucose-1-phosphate adenylyltransferase: glgC (syc0921_d).
  alpha-D-Glucose 6-phosphate <=> D-Fructose 6-phosphate (R13199, EC 5.3.1.9). Catalysed by glucose-6-phosphate isomerase: pgi (syc2066_c).
  UDP-glucose => UDP-6-sulfoquinovose. UDP-glucose + Sulfite <=> UDP-6-sulfoquinovose + H2O (R05775, EC 3.13.1.1). Catalysed by UDP-sulfoquinovose synthase: sqdB (syc0945_c).
  D-Fructose => D-Fructose 6-phosphate. ATP + D-Fructose <=> ADP + D-Fructose 6-phosphate (R00760, EC 2.7.1.4). Catalysed by fructokinase: cscK (syc1388_c).

Modules complete in this genome
  CMP-KDO biosynthesis, ribulose-5P => CMP-KDO (M00063)
  UDP-Glc biosynthesis, Glc => UDP-Glc (M00549)
  dTDP-L-Rha biosynthesis, Glc-1P => dTDP-L-Rha (M00793)
  UDP-GlcNAc biosynthesis, prokaryotes, Fru-6P => UDP-GlcNAc (M00909)
  UDP-MurNAc biosynthesis, Fru-6P => UDP-MurNAc (M00995)
  GDP-L-Fuc biosynthesis, GDP-Man => GDP-L-Fuc (M01016)
  GDP-D-Rha4N biosynthesis, Fru-6P => GDP-D-Rha4N (M01006)
  GDP-Man biosynthesis, Fru-6P => GDP-Man (M01000)
